Propanoate metabolism in an organism or community that the file does not name
Subsystem of S52_minglc_871_04-11-2021 (andreas-wagner-uzh/community-assembly-2022), a genome-scale metabolic model of an organism or community that the file does not name. It holds 6 reactions.
The model file names no subsystems; reactions are grouped by the subsystem or pathway that their identifiers have in BiGG, VMH, KEGG or MetaCyc, so a group may be only a fragment of its pathway.

- NAD + 1,2-Propanediol <-> NADH + H+ + lald-L in the cytosol. Propane-1,2-diol:NAD+ oxidoreductase, no gene assigned.
- NADP + CoA + 3-Oxopropanoate <-> NADPH + H+ + Malonyl-CoA in the cytosol. 3-Oxopropanoate:NADP+ oxidoreductase (decarboxylating,, no gene assigned.
- Pyruvate + Malonyl-CoA <-> Acetyl-CoA + Oxaloacetate in the cytosol. Malonyl-CoA:pyruvate carboxyltransferase, no gene assigned.
- NADPH + H+ + Malonyl-CoA <-> H2O + NADP + 3-Oxopropionyl-CoA in the cytosol. 3-oxopropionyl-CoA:NAD+ oxidoreductase, no gene assigned.
- NADP + 3-Hydroxypropanoyl-CoA <-> NADPH + H+ + 3-Oxopropionyl-CoA in the cytosol. rxn03368, no gene assigned.
- H2O + Acrylyl-CoA -> Lactoyl-CoA in the cytosol. Lactoyl-CoA hydro-lyase, no gene assigned.